One subsystem of H. lacustris v0.0.1 (asaldivar93/haematococcus_lacustris), a genome-scale metabolic model of an organism or community that the file does not name: 98 reactions and 17 genes.

- CTP + 3 H+ + 1-(11Z)-octadecenoyl,2-hexadecanoyl-sn-glycerol 3-phosphate -> CDP-1-(9Z)-octadecenoyl,2-hexadecanoyl-sn-glycerol + Diphosphate in the cytoplasm. CDP-diacylglycerol synthetase (18:1(11Z)/16:0), encoded by KAJ9526052.1.
- CDP-1-(9Z)-octadecenoyl,2-hexadecanoyl-sn-glycerol + myo-Inositol -> CMP + 2 H+ + 1-Phosphatidyl-D-myo-inositol (1-(11Z)-octadecenoyl,2-hexadecanoyl, 18:1(11Z)/16:0) in the cytoplasm. CDP-diacylglycerol: myo-inositol 3-phosphatidyltransferase (18:1(11Z)/16:0), encoded by KAJ9534780.1.
- CDP-1-(9Z)-octadecenoyl,2-hexadecanoyl-sn-glycerol + Glycerol 3-phosphate -> CMP + Phosphatidylglycerophosphate (1-(11Z)-octadecenoyl,2-hexadecanoyl, 18:1(11Z)/16:0) in the cytoplasm. phosphatidylglycerolphosphate synthase (18:1(11Z)/16:0), encoded by KAJ9530260.1.
- H2O + Phosphatidylglycerophosphate (1-(11Z)-octadecenoyl,2-hexadecanoyl, 18:1(11Z)/16:0) -> 2 H+ + Phosphatidylglycerol (1-(11Z)-octadecenoyl,2-hexadecanoyl, 18:1(11Z)/16:0) + Phosphate in the cytoplasm. phosphatidylglycerol phosphate phosphatase (18:1(11Z)/16:0), encoded by KAJ9513685.1.
- CTP + 2 H+ + 1-(11Z)-octadecenoyl,2-hexadecanoyl-sn-glycerol 3-phosphate -> CDP-1-(9Z)-octadecenoyl,2-hexadecanoyl-sn-glycerol + Diphosphate in the chloroplast. CDP-diacylglycerol synthetase (18:1(11Z)/16:0), chloroplast, encoded by KAJ9506805.1.
- CDP-1-(9Z)-octadecenoyl,2-hexadecanoyl-sn-glycerol + Glycerol 3-phosphate -> CMP + Phosphatidylglycerophosphate (1-(11Z)-octadecenoyl,2-hexadecanoyl, 18:1(11Z)/16:0) in the chloroplast. phosphatidylglycerolphosphate synthase (18:1(11Z)/16:0), chloroplast, encoded by KAJ9530260.1.
- H2O + Phosphatidylglycerophosphate (1-(11Z)-octadecenoyl,2-hexadecanoyl, 18:1(11Z)/16:0) -> 2 H+ + Phosphatidylglycerol (1-(11Z)-octadecenoyl,2-hexadecanoyl, 18:1(11Z)/16:0) + Phosphate in the chloroplast. phosphatidylglycerol phosphate phosphatase (18:1(11Z)/16:0), chloroplast, encoded by KAJ9513685.1.
- 2 Reduced ferredoxin + 2 H+ + O2 + Phosphatidylglycerol (1-(11Z)-octadecenoyl,2-hexadecanoyl, 18:1(11Z)/16:0) -> 2 Oxidized ferredoxin + 2 H2O + Phosphatidylglycerol (1-(11Z)-octadecenoyl,2-(3E)-hexadecenoyl, 18:1(11Z)/16:1(3E)) in the chloroplast. phosphatidylglycerol palmitate-delta3t-desaturase (18:1(11Z)/16:1(3E)), no gene assigned.
- CTP + 3 H+ + 1-(9Z)-octadecenoyl,2-hexadecanoyl-sn-glycerol 3-phosphate -> CDP-1-(11Z)-octadecenoyl,2-hexadecanoyl-sn-glycerol + Diphosphate in the cytoplasm. CDP-diacylglycerol synthetase (18:1(9Z)/16:0), encoded by KAJ9526052.1.
- CDP-1-(11Z)-octadecenoyl,2-hexadecanoyl-sn-glycerol + myo-Inositol -> CMP + 2 H+ + 1-Phosphatidyl-D-myo-inositol (1-(9Z)-octadecenoyl,2-hexadecanoyl, 18:1(9Z)/16:0) in the cytoplasm. CDP-diacylglycerol: myo-inositol 3-phosphatidyltransferase (18:1(9Z)/16:0), encoded by KAJ9534780.1.
- CDP-1-(11Z)-octadecenoyl,2-hexadecanoyl-sn-glycerol + Glycerol 3-phosphate -> CMP + Phosphatidylglycerophosphate (1-(9Z)-octadecenoyl,2-hexadecanoyl, 18:1(9Z)/16:0) in the cytoplasm. phosphatidylglycerolphosphate synthase (18:1(9Z)/16:0), encoded by KAJ9530260.1.
- H2O + Phosphatidylglycerophosphate (1-(9Z)-octadecenoyl,2-hexadecanoyl, 18:1(9Z)/16:0) -> 2 H+ + Phosphatidylglycerol (1-(9Z)-octadecenoyl,2-hexadecanoyl, 18:1(9Z)/16:0) + Phosphate in the cytoplasm. phosphatidylglycerol phosphate phosphatase (18:1(9Z)/16:0), encoded by KAJ9513685.1.
- CTP + 2 H+ + 1-(9Z)-octadecenoyl,2-hexadecanoyl-sn-glycerol 3-phosphate -> CDP-1-(11Z)-octadecenoyl,2-hexadecanoyl-sn-glycerol + Diphosphate in the chloroplast. CDP-diacylglycerol synthetase (18:1(9Z)/16:0), chloroplast, encoded by KAJ9506805.1.
- CDP-1-(11Z)-octadecenoyl,2-hexadecanoyl-sn-glycerol + Glycerol 3-phosphate -> CMP + Phosphatidylglycerophosphate (1-(9Z)-octadecenoyl,2-hexadecanoyl, 18:1(9Z)/16:0) in the chloroplast. phosphatidylglycerolphosphate synthase (18:1(9Z)/16:0), chloroplast, encoded by KAJ9530260.1.
- H2O + Phosphatidylglycerophosphate (1-(9Z)-octadecenoyl,2-hexadecanoyl, 18:1(9Z)/16:0) -> 2 H+ + Phosphatidylglycerol (1-(9Z)-octadecenoyl,2-hexadecanoyl, 18:1(9Z)/16:0) + Phosphate in the chloroplast. phosphatidylglycerol phosphate phosphatase (18:1(9Z)/16:0), chloroplast, encoded by KAJ9513685.1.
- 2 Reduced ferredoxin + 2 H+ + O2 + Phosphatidylglycerol (1-(9Z)-octadecenoyl,2-hexadecanoyl, 18:1(9Z)/16:0) -> 2 Oxidized ferredoxin + 2 H2O + Phosphatidylglycerol (1-(9Z)-octadecenoyl,2-(3E)-hexadecenoyl, 18:1(9Z)/16:1(3E)) in the chloroplast. phosphatidylglycerol palmitate-delta3t-desaturase (18:1(9Z)/16:1(3E)), no gene assigned.
- 2 Reduced ferredoxin + 2 H+ + O2 + Phosphatidylglycerol (1-(9Z)-octadecenoyl,2-hexadecanoyl, 18:1(9Z)/16:0) -> 2 Oxidized ferredoxin + 2 H2O + Phosphatidylglycerol (1-(9Z,12Z)-octadecadienoyl,2-hexadecanoyl, 18:2(9Z,12Z)/16:0) in the chloroplast. omega-6 desaturase (18:2(9Z,12Z)/16:0) (PG), encoded by KAJ9520879.1.
- 2 Reduced ferredoxin + 4 H+ + O2 + Phosphatidylglycerol (1-(9Z,12Z)-octadecadienoyl,2-hexadecanoyl, 18:2(9Z,12Z)/16:0) -> 2 Oxidized ferredoxin + 2 H2O + Phosphatidylglycerol (1-(9Z,12Z)-octadecadienoyl,2-(3E)-hexadecenoyl, 18:2(9Z,12Z)/16:1(3E)) in the chloroplast. phosphatidylglycerol palmitate-delta3t-desaturase (18:2(9Z,12Z)/16:1(3E)), no gene assigned.
- 2 Reduced ferredoxin + 2 H+ + O2 + Phosphatidylglycerol (1-(9Z,12Z)-octadecadienoyl,2-hexadecanoyl, 18:2(9Z,12Z)/16:0) -> 2 Oxidized ferredoxin + 2 H2O + Phosphatidylglycerol (1-(9Z,12Z,15Z)-octadecatrienoyl,2-hexadecanoyl, 18:3(9Z,12Z,15Z)/16:0) in the chloroplast. omega-3 desaturase (18:3(9Z,12Z,15Z)/16:0) (PG), encoded by KAJ9520879.1.
- 2 Reduced ferredoxin + 6 H+ + O2 + Phosphatidylglycerol (1-(9Z,12Z,15Z)-octadecatrienoyl,2-hexadecanoyl, 18:3(9Z,12Z,15Z)/16:0) -> 2 Oxidized ferredoxin + 2 H2O + Phosphatidylglycerol (1-(9Z,12Z,15Z)-octadecatrienoyl,2-(3E)-hexadecenoyl, 18:3(9Z,12Z,15Z)/16:1(3E)) in the chloroplast. phosphatidylglycerol palmitate-delta3t-desaturase (18:3(9Z,12Z,15Z)/16:1(3E)), no gene assigned.
- Dihydroxyacetone phosphate + H+ + NADH <-> Glycerol 3-phosphate + NAD+ in the chloroplast. glycerol-3-phosphate dehydrogenase (NAD) (EC 1.1.1.8, 1.1.1.94), encoded by KAJ9528729.1.
- Dihydroxyacetone phosphate + H+ + NADPH <-> Glycerol 3-phosphate + NADP+ in the chloroplast. glycerol-3-phosphate dehydrogenase [NAD(P)] (EC 1.1.1.94), no gene assigned.
- Dihydroxyacetone phosphate + Hydrogen peroxide <-> Glycerol 3-phosphate + O2 in the chloroplast. glycerol-3-phosphate oxidase (EC 1.1.3.21), encoded by KAJ9507806.1.
- H+ + L-Serine -> CO2 + Ethanolamine in the cytoplasm. serine decarboxylase (EC 4.1.1), encoded by KAJ9528608.1.
- ATP + Ethanolamine -> ADP + Ethanolamine phosphate + H+ in the cytoplasm. ethanolamine kinase (EC 2.7.1.82), encoded by KAJ9515106.1.
- CTP + Ethanolamine phosphate + H+ -> CDPethanolamine + Diphosphate in the cytoplasm. CTP: phosphatidylethanolamine cytidylyltransferase (EC 2.7.7.14), encoded by KAJ9506284.1.
- 1,2-Diacyl-sn-glycerol (1-octadecanoyl,2-(9Z)-octadecenoyl, 18:0/18:1(9Z)) + CDPethanolamine -> CMP + H+ + phosphatidylethanolamine (18:0/18:1(9Z)) in the cytoplasm. CDP-ethanolamine: diacylglycerol ethanolamine phosphotransferase (18:0/18:1(9Z)), encoded by KAJ9522082.1.
- H2O + phosphatidylethanolamine (18:0/18:1(9Z)) -> 1-Acyl-sn-glycero-3-phosphoethanolamine (18:0) + H+ + octadecenoate (18:1(9Z)) in the cytoplasm. phospholipase A2 (18:0/18:1(9Z)), encoded by KAJ9510144.1.
- 1-Acyl-sn-glycero-3-phosphoethanolamine (18:0) + (9Z)-octadecenoyl-coa -> CoA + phosphatidylethanolamine (18:0/18:1(9Z)) in the cytoplasm. 1-acylglycerophosphoethanolamine O-acyltransferase (18:0/18:1(9Z)), encoded by KAJ9521736.1.
- H2O + phosphatidylethanolamine (18:0/18:1(9Z)) -> Ethanolamine + H+ + 1-octadecanoyl,2-(9Z)-octadecenoyl-sn-glycerol 3-phosphate in the cytoplasm. phospholipase D (18:0/18:1(9Z)), encoded by KAJ9510144.1.
- 1-Acyl-sn-glycero-3-phosphoethanolamine (18:0) + linoleic coenzyme A -> CoA + phosphatidylethanolamine (18:0/18:2(9Z,12Z)) in the cytoplasm. 1-acylglycerophosphoethanolamine O-acyltransferase (18:0/18:2(9Z,12Z)), encoded by KAJ9521736.1.
- H2O + phosphatidylethanolamine (18:0/18:2(9Z,12Z)) -> 1-Acyl-sn-glycero-3-phosphoethanolamine (18:0) + H+ + linoleic acid (all cis C18:2) n-6 in the cytoplasm. phospholipase A2 (18:0/18:2(9Z,12Z)), encoded by KAJ9510144.1.
- 1-Acyl-sn-glycero-3-phosphoethanolamine (18:0) + pinolenyl-coa -> CoA + phosphatidylethanolamine (18:0/18:3(5Z,9Z,12Z)) in the cytoplasm. 1-acylglycerophosphoethanolamine O-acyltransferase (18:0/18:3(5Z,12Z,15Z)), encoded by KAJ9521736.1.
- H2O + phosphatidylethanolamine (18:0/18:3(5Z,9Z,12Z)) -> 1-Acyl-sn-glycero-3-phosphoethanolamine (18:0) + H+ + pinolenic acid (18:3(5Z,9Z,12Z)) in the cytoplasm. phospholipase A2 (18:0/18:3(5Z,12Z,15Z)), encoded by KAJ9510144.1.
- 1-Acyl-sn-glycero-3-phosphoethanolamine (18:0) + coniferonyl-coa -> CoA + phosphatidylethanolamine (18:0/18:4(5Z,9Z,12Z,15Z)) in the cytoplasm. 1-acylglycerophosphoethanolamine O-acyltransferase (18:0/18:4(5Z,9Z,12Z,15Z)), encoded by KAJ9521736.1.
- H2O + phosphatidylethanolamine (18:0/18:4(5Z,9Z,12Z,15Z)) -> 1-Acyl-sn-glycero-3-phosphoethanolamine (18:0) + coniferonic acid (18:4(5Z,9Z,12Z,15Z)) in the cytoplasm. phospholipase A2 (18:0/18:4(5Z,9Z,12Z,15Z)), encoded by KAJ9510144.1.
- 1-Acyl-sn-glycero-3-phosphoethanolamine (18:0) + H2O -> sn-Glycero-3-phosphoethanolamine + H+ + octadecanoate (n-C18:0) in the cytoplasm. lysophospholipase (18:0), encoded by KAJ9510573.1.
- sn-Glycero-3-phosphoethanolamine + H2O -> Ethanolamine + Glycerol 3-phosphate + H+ in the cytoplasm. glycerophosphodiester phosphodiesterase (EC 3.1.4.2, 3.1.4.46), encoded by KAJ9523306.1.
- H2O + phosphatidylethanolamine (18:0/18:4(5Z,9Z,12Z,15Z)) -> Ethanolamine + H+ + 1-octadecanoyl,2-(5Z,9Z,12Z,15Z)-octadecatetraenoyl-sn-glycerol 3-phosphate in the cytoplasm. phospholipase D (18:0/18:4(5Z,9Z,12Z,15Z)), encoded by KAJ9510144.1.
- H2O + phosphatidylethanolamine (18:0/18:3(5Z,9Z,12Z)) -> Ethanolamine + H+ + 1-octadecanoyl,2-(5Z,9Z,12Z)-octadecatrienoyl-sn-glycerol 3-phosphate in the cytoplasm. phospholipase D (18:0/18:3(5Z,12Z,15Z)), encoded by KAJ9510144.1.
- H2O + phosphatidylethanolamine (18:0/18:2(9Z,12Z)) -> Ethanolamine + H+ + 1-octadecanoyl,2-(9Z,12Z)-octadecadienoyl-sn-glycerol 3-phosphate in the cytoplasm. phospholipase D (18:0/18:2(9Z,12Z)), encoded by KAJ9510144.1.
- 1,2-Diacyl-sn-glycerol (1-(11Z)-octadecenoyl,2-(9Z)-octadecenoyl, 18:1(11Z)/18:1(9Z)) + CDPethanolamine -> CMP + H+ + phosphatidylethanolamine (18:1(11Z)/18:1(9Z)) in the cytoplasm. CDP-ethanolamine: diacylglycerol ethanolamine phosphotransferase (18:1(11Z)/18:1(9Z)), encoded by KAJ9522082.1.
- H2O + phosphatidylethanolamine (18:1(11Z)/18:1(9Z)) -> 1-Acyl-sn-glycero-3-phosphoethanolamine (18:1(11Z)) + H+ + octadecenoate (18:1(9Z)) in the cytoplasm. phospholipase A2 (18:1(11Z)/18:1(9Z)), encoded by KAJ9510144.1.
- 1-Acyl-sn-glycero-3-phosphoethanolamine (18:1(11Z)) + (9Z)-octadecenoyl-coa -> CoA + phosphatidylethanolamine (18:1(11Z)/18:1(9Z)) in the cytoplasm. 1-acylglycerophosphoethanolamine O-acyltransferase (18:1(11Z)/18:1(9Z)), encoded by KAJ9521736.1.
- H2O + phosphatidylethanolamine (18:1(11Z)/18:1(9Z)) -> Ethanolamine + H+ + 1-(11Z)-octadecenoyl,2-(9Z)-octadecenoyl-sn-glycerol 3-phosphate in the cytoplasm. phospholipase D (18:1(11Z)/18:1(9Z)), encoded by KAJ9510144.1.
- 1-Acyl-sn-glycero-3-phosphoethanolamine (18:1(11Z)) + linoleic coenzyme A -> CoA + phosphatidylethanolamine (18:1(11Z)/18:2(9Z,12Z)) in the cytoplasm. 1-acylglycerophosphoethanolamine O-acyltransferase (18:1(11Z)/18:2(9Z,12Z)), encoded by KAJ9521736.1.
- H2O + phosphatidylethanolamine (18:1(11Z)/18:2(9Z,12Z)) -> 1-Acyl-sn-glycero-3-phosphoethanolamine (18:1(11Z)) + H+ + linoleic acid (all cis C18:2) n-6 in the cytoplasm. phospholipase A2 (18:1(11Z)/18:2(9Z,12Z)), encoded by KAJ9510144.1.
- 1-Acyl-sn-glycero-3-phosphoethanolamine (18:1(11Z)) + pinolenyl-coa -> CoA + phosphatidylethanolamine (18:1(11Z)/18:3(5Z,9Z,12Z)) in the cytoplasm. 1-acylglycerophosphoethanolamine O-acyltransferase (18:1(11Z)/18:3(5Z,12Z,15Z)), encoded by KAJ9521736.1.
- H2O + phosphatidylethanolamine (18:1(11Z)/18:3(5Z,9Z,12Z)) -> 1-Acyl-sn-glycero-3-phosphoethanolamine (18:1(11Z)) + H+ + pinolenic acid (18:3(5Z,9Z,12Z)) in the cytoplasm. phospholipase A2 (18:1(11Z)/18:3(5Z,12Z,15Z)), encoded by KAJ9510144.1.
- 1-Acyl-sn-glycero-3-phosphoethanolamine (18:1(11Z)) + coniferonyl-coa -> CoA + phosphatidylethanolamine (18:1(11Z)/18:4(5Z,9Z,12Z,15Z)) in the cytoplasm. 1-acylglycerophosphoethanolamine O-acyltransferase (18:1(11Z)/18:4(5Z,9Z,12Z,15Z)), encoded by KAJ9521736.1.
- H2O + phosphatidylethanolamine (18:1(11Z)/18:4(5Z,9Z,12Z,15Z)) -> 1-Acyl-sn-glycero-3-phosphoethanolamine (18:1(11Z)) + coniferonic acid (18:4(5Z,9Z,12Z,15Z)) in the cytoplasm. phospholipase A2 (18:1(11Z)/18:4(5Z,9Z,12Z,15Z)), encoded by KAJ9510144.1.
- 1-Acyl-sn-glycero-3-phosphoethanolamine (18:1(11Z)) + H2O -> sn-Glycero-3-phosphoethanolamine + H+ + octadecenoate (18:1(11Z)) in the cytoplasm. lysophospholipase (18:1(11Z)), encoded by KAJ9510573.1.
- H2O + phosphatidylethanolamine (18:1(11Z)/18:4(5Z,9Z,12Z,15Z)) -> Ethanolamine + H+ + 1-(11Z)-octadecenoyl,2-(5Z,9Z,12Z,15Z)-octadecatetraenoyl-sn-glycerol 3-phosphate in the cytoplasm. phospholipase D (18:1(11Z)/18:4(5Z,9Z,12Z,15Z)), encoded by KAJ9510144.1.
- H2O + phosphatidylethanolamine (18:1(11Z)/18:3(5Z,9Z,12Z)) -> Ethanolamine + H+ + 1-(11Z)-octadecenoyl,2-(5Z,9Z,12Z)-octadecatrienoyl-sn-glycerol 3-phosphate in the cytoplasm. phospholipase D (18:1(11Z)/18:3(5Z,12Z,15Z)), encoded by KAJ9510144.1.
- H2O + phosphatidylethanolamine (18:1(11Z)/18:2(9Z,12Z)) -> Ethanolamine + H+ + 1-(11Z)-octadecenoyl,2-(9Z,12Z)-octadecadienoyl-sn-glycerol 3-phosphate in the cytoplasm. phospholipase D (18:1(11Z)/18:2(9Z,12Z)), encoded by KAJ9510144.1.
- 1,2-Diacyl-sn-glycerol (1,2-di-(9Z)-octadecenoyl, 18:1(9Z)/18:1(9Z)) + CDPethanolamine -> CMP + H+ + phosphatidylethanolamine (18:1(9Z)/18:1(9Z)) in the cytoplasm. CDP-ethanolamine: diacylglycerol ethanolamine phosphotransferase (18:1(9Z)/18:1(9Z)), encoded by KAJ9522082.1.
- H2O + phosphatidylethanolamine (18:1(9Z)/18:1(9Z)) -> 1-Acyl-sn-glycero-3-phosphoethanolamine (18:1(9Z)) + H+ + octadecenoate (18:1(9Z)) in the cytoplasm. phospholipase A2 (18:1(9Z)/18:1(9Z)), encoded by KAJ9510144.1.
- 1-Acyl-sn-glycero-3-phosphoethanolamine (18:1(9Z)) + (9Z)-octadecenoyl-coa -> CoA + phosphatidylethanolamine (18:1(9Z)/18:1(9Z)) in the cytoplasm. 1-acylglycerophosphoethanolamine O-acyltransferase (18:1(9Z)/18:1(9Z)), encoded by KAJ9521736.1.
- H2O + phosphatidylethanolamine (18:1(9Z)/18:1(9Z)) -> Ethanolamine + H+ + 1,2-di-(9Z)-octadecenoyl-sn-glycerol 3-phosphate in the cytoplasm. phospholipase D (18:1(9Z)/18:1(9Z)), encoded by KAJ9510144.1.
- 1-Acyl-sn-glycero-3-phosphoethanolamine (18:1(9Z)) + linoleic coenzyme A -> CoA + phosphatidylethanolamine (18:1(9Z)/18:2(9Z,12Z)) in the cytoplasm. 1-acylglycerophosphoethanolamine O-acyltransferase (18:1(9Z)/18:2(9Z,12Z)), encoded by KAJ9521736.1.
- H2O + phosphatidylethanolamine (18:1(9Z)/18:2(9Z,12Z)) -> 1-Acyl-sn-glycero-3-phosphoethanolamine (18:1(9Z)) + H+ + linoleic acid (all cis C18:2) n-6 in the cytoplasm. phospholipase A2 (18:1(9Z)/18:2(9Z,12Z)), encoded by KAJ9510144.1.
- 1-Acyl-sn-glycero-3-phosphoethanolamine (18:1(9Z)) + pinolenyl-coa -> CoA + phosphatidylethanolamine (18:1(9Z)/18:3(5Z,9Z,12Z)) in the cytoplasm. 1-acylglycerophosphoethanolamine O-acyltransferase (18:1(9Z)/18:3(5Z,12Z,15Z)), encoded by KAJ9521736.1.
- H2O + phosphatidylethanolamine (18:1(9Z)/18:3(5Z,9Z,12Z)) -> 1-Acyl-sn-glycero-3-phosphoethanolamine (18:1(9Z)) + H+ + pinolenic acid (18:3(5Z,9Z,12Z)) in the cytoplasm. phospholipase A2 (18:1(9Z)/18:3(5Z,12Z,15Z)), encoded by KAJ9510144.1.
- 1-Acyl-sn-glycero-3-phosphoethanolamine (18:1(9Z)) + coniferonyl-coa -> CoA + phosphatidylethanolamine (18:1(9Z)/18:4(5Z,9Z,12Z,15Z)) in the cytoplasm. 1-acylglycerophosphoethanolamine O-acyltransferase (18:1(9Z)/18:4(5Z,9Z,12Z,15Z)), encoded by KAJ9521736.1.
- H2O + phosphatidylethanolamine (18:1(9Z)/18:4(5Z,9Z,12Z,15Z)) -> 1-Acyl-sn-glycero-3-phosphoethanolamine (18:1(9Z)) + coniferonic acid (18:4(5Z,9Z,12Z,15Z)) in the cytoplasm. phospholipase A2 (18:1(9Z)/18:4(5Z,9Z,12Z,15Z)), encoded by KAJ9510144.1.
- 1-Acyl-sn-glycero-3-phosphoethanolamine (18:1(9Z)) + H2O -> sn-Glycero-3-phosphoethanolamine + H+ + octadecenoate (18:1(9Z)) in the cytoplasm. lysophospholipase (18:1(9Z)), encoded by KAJ9510573.1.
- H2O + phosphatidylethanolamine (18:1(9Z)/18:4(5Z,9Z,12Z,15Z)) -> Ethanolamine + H+ + 1-(9Z)-octadecenoyl,2-(5Z,9Z,12Z,15Z)-octadecatetraenoyl-sn-glycerol 3-phosphate in the cytoplasm. phospholipase D (18:1(9Z)/18:4(5Z,9Z,12Z,15Z)), encoded by KAJ9510144.1.
- H2O + phosphatidylethanolamine (18:1(9Z)/18:3(5Z,9Z,12Z)) -> Ethanolamine + H+ + 1-(9Z)-octadecenoyl,2-(5Z,9Z,12Z)-octadecatrienoyl-sn-glycerol 3-phosphate in the cytoplasm. phospholipase D (18:1(9Z)/18:3(5Z,12Z,15Z)), encoded by KAJ9510144.1.
- H2O + phosphatidylethanolamine (18:1(9Z)/18:2(9Z,12Z)) -> Ethanolamine + H+ + 1-(9Z)-octadecenoyl,2-(9Z,12Z)-octadecadienoyl-sn-glycerol 3-phosphate in the cytoplasm. phospholipase D (18:1(9Z)/18:2(9Z,12Z)), encoded by KAJ9510144.1.
- S-Adenosyl-L-methionine + 1-Phosphatidyl-N-methylethanolamine (18:0/18:1(9Z)) -> S-Adenosyl-L-homocysteine + H+ + Phosphatidyl-N-dimethylethanolamine (18:0/18:1(9Z)) in the cytoplasm. phosphatidyl-N-methylethanolamine N-methyltransferase (18:0/18:1(9z)), encoded by KAJ9519887.1.
- S-Adenosyl-L-methionine + Phosphatidyl-N-dimethylethanolamine (18:0/18:1(9Z)) -> S-Adenosyl-L-homocysteine + H+ + Phosphatidylcholine (18:0/18:1(9Z)) in the cytoplasm. phosphatidyl-N-dimethylethanolamine N-methyltransferase (18:0/18:1(9z)), encoded by KAJ9519887.1.
- S-Adenosyl-L-methionine + 1-Phosphatidyl-N-methylethanolamine (18:0/18:2(9Z,12Z)) -> S-Adenosyl-L-homocysteine + H+ + Phosphatidyl-N-dimethylethanolamine (18:0/18:2(9Z,12Z)) in the cytoplasm. phosphatidyl-N-methylethanolamine N-methyltransferase (18:0/18:2(9z,12z)), encoded by KAJ9519887.1.
- S-Adenosyl-L-methionine + Phosphatidyl-N-dimethylethanolamine (18:0/18:2(9Z,12Z)) -> S-Adenosyl-L-homocysteine + H+ + Phosphatidylcholine (18:0/18:2(9Z,12Z)) in the cytoplasm. phosphatidyl-N-dimethylethanolamine N-methyltransferase (18:0/18:2(9z,12z)), encoded by KAJ9519887.1.
- S-Adenosyl-L-methionine + 1-Phosphatidyl-N-methylethanolamine (18:0/18:3(5Z,9Z,12Z)) -> S-Adenosyl-L-homocysteine + H+ + Phosphatidyl-N-dimethylethanolamine (18:0/18:3(5Z,9Z,12Z)) in the cytoplasm. phosphatidyl-N-methylethanolamine N-methyltransferase (18:0/18:3(5z,12z,15z)), encoded by KAJ9519887.1.
- S-Adenosyl-L-methionine + Phosphatidyl-N-dimethylethanolamine (18:0/18:3(5Z,9Z,12Z)) -> S-Adenosyl-L-homocysteine + H+ + Phosphatidylcholine (18:0/18:3(5Z,9Z,12Z)) in the cytoplasm. phosphatidyl-N-dimethylethanolamine N-methyltransferase (18:0/18:3(5z,12z,15z)), encoded by KAJ9519887.1.
- S-Adenosyl-L-methionine + 1-Phosphatidyl-N-methylethanolamine (18:0/18:4(5Z,9Z,12Z,15Z)) -> S-Adenosyl-L-homocysteine + H+ + Phosphatidyl-N-dimethylethanolamine (18:0/18:4(5Z,9Z,12Z,15Z)) in the cytoplasm. phosphatidyl-N-methylethanolamine N-methyltransferase (18:0/18:4(5z,9z,12z,15z)), encoded by KAJ9519887.1.
- S-Adenosyl-L-methionine + Phosphatidyl-N-dimethylethanolamine (18:0/18:4(5Z,9Z,12Z,15Z)) -> S-Adenosyl-L-homocysteine + H+ + Phosphatidylcholine (18:0/18:4(5Z,9Z,12Z,15Z)) in the cytoplasm. phosphatidyl-N-dimethylethanolamine N-methyltransferase (18:0/18:4(5z,9z,12z,15z)), encoded by KAJ9519887.1.
- S-Adenosyl-L-methionine + 1-Phosphatidyl-N-methylethanolamine (18:1(11Z)/18:1(9Z)) -> S-Adenosyl-L-homocysteine + H+ + Phosphatidyl-N-dimethylethanolamine (18:1(11Z)/18:1(9Z)) in the cytoplasm. phosphatidyl-N-methylethanolamine N-methyltransferase (18:1(11z)/18:1(9z)), encoded by KAJ9519887.1.
- S-Adenosyl-L-methionine + Phosphatidyl-N-dimethylethanolamine (18:1(11Z)/18:1(9Z)) -> S-Adenosyl-L-homocysteine + H+ + Phosphatidylcholine (18:1(11Z)/18:1(9Z)) in the cytoplasm. phosphatidyl-N-dimethylethanolamine N-methyltransferase (18:1(11z)/18:1(9z)), encoded by KAJ9519887.1.
- S-Adenosyl-L-methionine + 1-Phosphatidyl-N-methylethanolamine (18:1(11Z)/18:2(9Z,12Z)) -> S-Adenosyl-L-homocysteine + H+ + Phosphatidyl-N-dimethylethanolamine (18:1(11Z)/18:2(9Z,12Z)) in the cytoplasm. phosphatidyl-N-methylethanolamine N-methyltransferase (18:1(11z)/18:2(9z,12z)), encoded by KAJ9519887.1.
- S-Adenosyl-L-methionine + Phosphatidyl-N-dimethylethanolamine (18:1(11Z)/18:2(9Z,12Z)) -> S-Adenosyl-L-homocysteine + H+ + Phosphatidylcholine (18:1(11Z)/18:2(9Z,12Z)) in the cytoplasm. phosphatidyl-N-dimethylethanolamine N-methyltransferase (18:1(11z)/18:2(9z,12z)), encoded by KAJ9519887.1.
- S-Adenosyl-L-methionine + 1-Phosphatidyl-N-methylethanolamine (18:1(11Z)/18:3(5Z,9Z,12Z)) -> S-Adenosyl-L-homocysteine + H+ + Phosphatidyl-N-dimethylethanolamine (18:1(11Z)/18:3(5Z,9Z,12Z)) in the cytoplasm. phosphatidyl-N-methylethanolamine N-methyltransferase (18:1(11z)/18:3(5z,12z,15z)), encoded by KAJ9519887.1.
- S-Adenosyl-L-methionine + Phosphatidyl-N-dimethylethanolamine (18:1(11Z)/18:3(5Z,9Z,12Z)) -> S-Adenosyl-L-homocysteine + H+ + Phosphatidylcholine (18:1(11Z)/18:3(5Z,9Z,12Z)) in the cytoplasm. phosphatidyl-N-dimethylethanolamine N-methyltransferase (18:1(11z)/18:3(5z,12z,15z)), encoded by KAJ9519887.1.
- S-Adenosyl-L-methionine + 1-Phosphatidyl-N-methylethanolamine (18:1(11Z)/18:4(5Z,9Z,12Z,15Z)) -> S-Adenosyl-L-homocysteine + H+ + Phosphatidyl-N-dimethylethanolamine (18:1(11Z)/18:4(5Z,9Z,12Z,15Z)) in the cytoplasm. phosphatidyl-N-methylethanolamine N-methyltransferase (18:1(11z)/18:4(5z,9z,12z,15z)), encoded by KAJ9519887.1.
- S-Adenosyl-L-methionine + Phosphatidyl-N-dimethylethanolamine (18:1(11Z)/18:4(5Z,9Z,12Z,15Z)) -> S-Adenosyl-L-homocysteine + H+ + Phosphatidylcholine (18:1(11Z)/18:4(5Z,9Z,12Z,15Z)) in the cytoplasm. phosphatidyl-N-dimethylethanolamine N-methyltransferase (18:1(11z)/18:4(5z,9z,12z,15z)), encoded by KAJ9519887.1.
- S-Adenosyl-L-methionine + 1-Phosphatidyl-N-methylethanolamine (18:1(9Z)/18:1(9Z)) -> S-Adenosyl-L-homocysteine + H+ + Phosphatidyl-N-dimethylethanolamine (18:1(9Z)/18:1(9Z)) in the cytoplasm. phosphatidyl-N-methylethanolamine N-methyltransferase (18:1(9z)/18:1(9z)), encoded by KAJ9519887.1.
- S-Adenosyl-L-methionine + Phosphatidyl-N-dimethylethanolamine (18:1(9Z)/18:1(9Z)) -> S-Adenosyl-L-homocysteine + H+ + Phosphatidylcholine (18:1(9Z)/18:1(9Z)) in the cytoplasm. phosphatidyl-N-dimethylethanolamine N-methyltransferase (18:1(9z)/18:1(9z)), encoded by KAJ9519887.1.
- S-Adenosyl-L-methionine + 1-Phosphatidyl-N-methylethanolamine (18:1(9Z)/18:2(9Z,12Z)) -> S-Adenosyl-L-homocysteine + H+ + Phosphatidyl-N-dimethylethanolamine (18:1(9Z)/18:2(9Z,12Z)) in the cytoplasm. phosphatidyl-N-methylethanolamine N-methyltransferase (18:1(9z)/18:2(9z,12z)), encoded by KAJ9519887.1.
- S-Adenosyl-L-methionine + Phosphatidyl-N-dimethylethanolamine (18:1(9Z)/18:2(9Z,12Z)) -> S-Adenosyl-L-homocysteine + H+ + Phosphatidylcholine (18:1(9Z)/18:2(9Z,12Z)) in the cytoplasm. phosphatidyl-N-dimethylethanolamine N-methyltransferase (18:1(9z)/18:2(9z,12z)), encoded by KAJ9519887.1.
- S-Adenosyl-L-methionine + 1-Phosphatidyl-N-methylethanolamine (18:1(9Z)/18:3(5Z,9Z,12Z)) -> S-Adenosyl-L-homocysteine + H+ + Phosphatidyl-N-dimethylethanolamine (18:1(9Z)/18:3(5Z,9Z,12Z)) in the cytoplasm. phosphatidyl-N-methylethanolamine N-methyltransferase (18:1(9z)/18:3(5z,12z,15z)), encoded by KAJ9519887.1.
- S-Adenosyl-L-methionine + 1-Phosphatidyl-N-methylethanolamine (18:1(9Z)/18:4(5Z,9Z,12Z,15Z)) -> S-Adenosyl-L-homocysteine + H+ + Phosphatidyl-N-dimethylethanolamine (18:1(9Z)/18:4(5Z,9Z,12Z,15Z)) in the cytoplasm. phosphatidyl-N-methylethanolamine N-methyltransferase (18:1(9z)/18:4(5z,9z,12z,15z)), encoded by KAJ9519887.1.
- S-Adenosyl-L-methionine + Phosphatidyl-N-dimethylethanolamine (18:1(9Z)/18:4(5Z,9Z,12Z,15Z)) -> S-Adenosyl-L-homocysteine + H+ + Phosphatidylcholine (18:1(9Z)/18:4(5Z,9Z,12Z,15Z)) in the cytoplasm. phosphatidyl-N-dimethylethanolamine N-methyltransferase (18:1(9z)/18:4(5z,9z,12z,15z)), encoded by KAJ9519887.1.
- S-Adenosyl-L-methionine + 1-Phosphatidyl-N-methylethanolamine (18:2(9Z,12Z)/18:3(5Z,9Z,12Z)) -> S-Adenosyl-L-homocysteine + H+ + Phosphatidyl-N-dimethylethanolamine (18:2(9Z,12Z)/18:3(5Z,9Z,12Z)) in the cytoplasm. phosphatidyl-N-methylethanolamine N-methyltransferase (18:2(9z,12z)/18:3(5z,12z,15z)), encoded by KAJ9519887.1.
- S-Adenosyl-L-methionine + Phosphatidyl-N-dimethylethanolamine (18:2(9Z,12Z)/18:3(5Z,9Z,12Z)) -> S-Adenosyl-L-homocysteine + H+ + Phosphatidylcholine (18:2(9Z,12Z)/18:3(5Z,9Z,12Z)) in the cytoplasm. phosphatidyl-N-dimethylethanolamine N-methyltransferase (18:2(9z,12z)/18:3(5z,12z,15z)), encoded by KAJ9519887.1.
- 1-Acyl-sn-glycero-3-phosphoethanolamine (18:2(9Z,12Z)) + pinolenyl-coa -> CoA + phosphatidylethanolamine (18:2(9Z,12Z)/18:3(5Z,9Z,12Z)) in the cytoplasm. 1-acylglycerophosphoethanolamine O-acyltransferase (18:2(9Z,12Z)/18:3(5Z,12Z,15Z)), encoded by KAJ9521736.1.
- H2O + phosphatidylethanolamine (18:2(9Z,12Z)/18:3(5Z,9Z,12Z)) -> 1-Acyl-sn-glycero-3-phosphoethanolamine (18:2(9Z,12Z)) + H+ + pinolenic acid (18:3(5Z,9Z,12Z)) in the cytoplasm. phospholipase A2 (18:2(9Z,12Z)/18:3(5Z,12Z,15Z)), encoded by KAJ9510144.1.
- 1-Acyl-sn-glycero-3-phosphoethanolamine (18:2(9Z,12Z)) + H2O -> sn-Glycero-3-phosphoethanolamine + H+ + linoleic acid (all cis C18:2) n-6 in the cytoplasm. lysophospholipase (18:2(9Z,12Z)), encoded by KAJ9510573.1.
- H2O + phosphatidylethanolamine (18:2(9Z,12Z)/18:3(5Z,9Z,12Z)) -> Ethanolamine + H+ + 1-(9Z,12Z)-octadecadienoyl,2-(5Z,9Z,12Z)-octadecatrienoyl-sn-glycerol 3-phosphate in the cytoplasm. phospholipase D (18:2(9Z,12Z)/18:3(5Z,12Z,15Z)), encoded by KAJ9510144.1.

Subsystem: G_Glycerophospholipid metabolism